Reactions with no subsystem in Acinetobacter haemolyticus NIPH 261
Subsystem of AGORA2 Acinetobacter haemolyticus NIPH 261, a genome-scale metabolic model of Acinetobacter haemolyticus NIPH 261, version 2.01. It holds 21 reactions and 8 genes.

1. ATP synthase (four protons for one ATP), periplasmatic (ATPS4pp)
   ADP [cytosol] + 4 H+ [periplasm] + phosphate [cytosol] => ATP [cytosol] + H2O [cytosol] + 3 H+ [cytosol]

2. cytochrome oxidase bd (ubiquinol-8: 2 protons), periplasmatic (CYTBDpp)
   2 H+ [cytosol] + 0.5 O2 [cytosol] + Ubiquinol-8 [cytosol] => H2O [cytosol] + 2 H+ [periplasm] + Ubiquinone-8 [cytosol]

3. FMNH2-dependent monooxygenase (FDMO), EC 1.14.14.5
   Reduced FMN + Isethionic acid + O2 => FMN + glycolaldehyde + H2O + H+ + Sulfite  (cytosol)
   Genes: g.31235.CDS.3158
   MetaNetX MNXR82815

4. FMNH2-dependent monooxygenase (methanesulfonate) (FDMO2), EC 1.14.14.34, 1.14.14.5, 1.14.14.
   Reduced FMN + methanesulfonate + O2 => formaldehyde + FMN + H2O + H+ + Sulfite  (cytosol)
   Genes: g.31235.CDS.3158
   MetaNetX MNXR82816

5. FMNH2-dependent monooxygenase (ethanesulfonate) (FDMO3)
   ethanesulfonate + Reduced FMN + O2 => Acetaldehyde + FMN + H2O + H+ + Sulfite  (cytosol)
   Genes: g.31235.CDS.3158
   MetaNetX MNXR82817

6. FMNH2-dependent monooxygenase (butanesulfonate) (FDMO4), EC 1.14.14.5
   butanesulfonate + Reduced FMN + O2 => Butanal + FMN + H2O + H+ + Sulfite  (cytosol)
   Genes: g.31235.CDS.3158
   MetaNetX MNXR82818

7. FMN-dependent monooxygenase (hexanesulfonate) (FDMO5)
   Reduced FMN + hexanesulfonate + O2 => FMN + H2O + H+ + hexanal + Sulfite  (cytosol)
   Genes: g.31235.CDS.3158
   MetaNetX MNXR94327

8. FMNH2-dependent monooxygenase (sulfoacetate) (FDMO6)
   Reduced FMN + O2 + sulfoacetate => FMN + glyoxylate + H2O + H+ + Sulfite  (cytosol)
   Genes: g.31235.CDS.3158
   MetaNetX MNXR82820

9. Fe2 NAD oxidoreductase (FE2DH)
   2 Fe2+ + H+ + NAD+ <=> 2 Fe3+ + NADH  (cytosol)
   Genes: g.31235.CDS.2868
   MetaNetX MNXR7459

10. biomass269
   0.0030965 10-Formyltetrahydrofolate + 0.0030965 2-Demethylmenaquinone 8 + 0.0030965 5-Methyltetrahydrofolate + 0.0030965 acyl carrier protein + 0.025011 Peptidoglycan polymer (n subunits) + 0.0030965 Adenosylcobalamin + 0.42793 L-alanine + 0.0030965 S-Adenosyl-L-methionine + 0.2467 L-arginine + 0.20083 L-asparagine + 0.20083 L-aspartate + 40.1102 ATP + 0.0030965 calcium(2+) + 0.0030965 Chloride + 0.010648 cardiolipin (tetraoctadecanoyl, n-C18:0) + 0.010648 cardiolipin (14-methyl-hexadecanoyl, anteiso-C17) + 0.010648 cardiolipin (15-methyl-hexadecanoyl, iso-C17) + 0.0030965 CoA + 0.0030965 Co2+ + 0.025011 core oligosaccharide lipid A + 0.084104 CTP + 0.0030965 Cu2+ + 0.076146 L-cysteine + 0.019352 dATP + 0.012692 dCTP + 0.012692 dGTP + DNA replication + 0.02504 dTDP-L-rhamnose + 0.019352 dTTP + 0.0030965 FAD + 0.0030965 Fe2+ + 0.0030965 Fe3+ + 0.21909 L-glutamine + 0.21909 L-glutamate + 0.50987 Glycine + 0.0030965 Reduced glutathione + 0.13541 GTP + 35.5403 H2O + 0.079264 L-histidine + 0.2418 L-isoleucine + 0.0030965 potassium + 0.02504 KDO(2)-lipid IV(A) with laurate + 0.37539 L-leucine + 0.28544 L-lysine + 0.1278 L-methionine + 0.0030965 magnesium + 0.0030965 Mn2+ + 0.0030965 Menaquinone 8 + 0.0030965 NAD+ + 0.0030965 NADP+ + 0.010648 phosphatidylethanolamine (dioctadecanoyl, n-C18:0) + 0.010648 Phosphatidylethanolamine (14-methyl-hexadecanoyl, anteiso-C17) + 0.010648 Phosphatidylethanolamine (15-methyl-hexadecanoyl, iso-C17) + 0.010648 Phosphatidylglycerol (dioctadecanoyl, n-C18:0) + 0.010648 Phosphatidylglycerol (14-methyl-hexadecanoyl, anteiso-C17) + 0.010648 Phosphatidylglycerol (15-methyl-hexadecanoyl, iso-C17) + 0.15452 L-phenylalanine + 0.0030965 Protoheme + 0.18435 L-proline + Protein biosynthesis + 0.0030965 Putrescine + 0.0030965 Pyridoxal 5-phosphate + 0.0030965 Ubiquinone-8 + 0.0030965 Riboflavin + RNA transcription + 0.17946 L-serine + 0.0030965 Siroheme + 0.0030965 sulfate + 0.0030965 Spermidine + 0.0030965 5,6,7,8-Tetrahydrofolate + 0.0030965 Thiamine diphosphate + 0.21107 L-threonine + 0.047202 L-tryptophan + 0.12068 L-tyrosine + 0.025011 Undecaprenyl diphosphate + 0.090832 UTP + 0.35223 L-valine + 0.0030965 Zinc => 0.025011 Peptidoglycan polymer (n-1 subunits) + 40 ADP + 0.0030965 apoprotein + Produced biomass + 0.0030965 Cobinamide + 0.0030965 5,6-Dimethylbenzimidazole + 40 H+ + 39.9969 phosphate + 0.48461 Diphosphate  (cytosol)

11. flavin reductase (NAD) (FLVRx), EC 1.5.1.36, 1.5.1.41
   H+ + NADH + Riboflavin => NAD+ + Reduced riboflavin  (cytosol)
   Genes: g.31235.CDS.2499
   MetaNetX MNXR82867

12. ferredoxin oxidoreductase (FRDOr), EC 1.18.1.2
   Reduced ferredoxin + NADP+ <=> Oxidized ferredoxin + H+ + NADPH  (cytosol)
   Genes: g.31235.CDS.2799 or g.31235.CDS.2768
   MetaNetX MNXR2293

13. hydrogenase (ubiquinone-8: 2 protons), periplasmatic (HYD1pp)
   Hydrogen [cytosol] + 2 H+ [cytosol] + Ubiquinone-8 [cytosol] => 2 H+ [periplasm] + Ubiquinol-8 [cytosol]

14. NADH dehydrogenase (ubiquinone-8 ) (NADH5), EC 1.6.5.3
   H+ + NADH + Ubiquinone-8 => NAD+ + Ubiquinol-8  (cytosol)
   Genes: g.31235.CDS.2986
   MetaNetX MNXR83430

15. NADH dehydrogenase (ubiquinone-8 & 3.5 protons), periplasmatic (NADH6pp)
   4.5 H+ [cytosol] + NADH [cytosol] + Ubiquinone-8 [cytosol] => 3.5 H+ [periplasm] + NAD+ [cytosol] + Ubiquinol-8 [cytosol]

16. NADH dehydrogenase (demethylmenaquinone-8 & 0 protons) (NADH9), EC 1.6.5.3
   2-Demethylmenaquinone 8 + H+ + NADH => 2-Demethylmenaquinol 8 + NAD+  (cytosol)
   Genes: g.31235.CDS.2986
   MetaNetX MNXR26765

17. nitrite Reductase (NADH) (NTRIR2x), EC 1.7.1.15
   5 H+ + 3 NADH + Nitrite => 2 H2O + 3 NAD+ + Ammonium  (cytosol)
   Genes: 1217986.3.2081_49.peg or 1217986.3.2082_49.peg
   MetaNetX MNXR83471

18. Nitrite reductase (NADP) (NTRIR2y), EC 1.7.1.4
   5 H+ + 3 NADPH + Nitrite => 2 H2O + 3 NADP+ + Ammonium  (cytosol)
   Genes: 1217986.3.2081_49.peg or 1217986.3.2082_49.peg
   MetaNetX MNXR83472

19. Cytochrome oxidase, proton pump (Menaquinol), periplasmatic (CYOmqpp)
   4 H+ [cytosol] + Menaquinol 8 [cytosol] + 0.5 O2 [cytosol] => H2O [cytosol] + 4 H+ [periplasm] + Menaquinone 8 [cytosol]

20. NADH dehydrogenase (menaquinone-8 & 0 protons) (NADH10), EC 1.6.5.3
   H+ + Menaquinone 8 + NADH => Menaquinol 8 + NAD+  (cytosol)
   Genes: g.31235.CDS.2986
   MetaNetX MNXR83428

21. cytochrome oxidase bd (menaquinol-8: 2 protons), periplasmatic (CYTBD2pp)
   2 H+ [cytosol] + Menaquinol 8 [cytosol] + 0.5 O2 [cytosol] => H2O [cytosol] + 2 H+ [periplasm] + Menaquinone 8 [cytosol]

Genes: g.31235.CDS.3158, g.31235.CDS.2868, g.31235.CDS.2499, g.31235.CDS.2799, g.31235.CDS.2768, g.31235.CDS.2986, 1217986.3.2081_49.peg, 1217986.3.2082_49.peg